Pentose and glucuronate interconversions in an organism or community that the file does not name
Subsystem of bh_ungapfilled_model (hariszaf/metabolic_toy_model), a genome-scale metabolic model of an organism or community that the file does not name. It holds 24 reactions and 27 genes.
The model file names no subsystems; reactions are grouped by the subsystem or pathway that their identifiers have in BiGG, VMH, KEGG or MetaCyc, so a group may be only a fragment of its pathway.

- ATP + D-Ribulose => ADP + H+ + D-Ribulose5-phosphate in the cytosol. ATP:D-ribulose 5-phosphotransferase (EC 2.7.1.16, 2.7.1.47), encoded by fig.6666666.990220.peg.2397.
- 5-Dehydro-4-deoxy-D-glucuronate <=> 2,5-Diketo-3-deoxy-D-gluconate in the cytosol. 5-Dehydro-4-deoxy-D-glucuronate ketol-isomerase (EC 5.3.1.17), encoded by fig.6666666.990220.peg.1267 or fig.6666666.990220.peg.1266.
- NAD + 2-keto-3-deoxygluconate <=> NADH + H+ + 2,5-Diketo-3-deoxy-D-gluconate in the cytosol. 2-Dehydro-3-deoxy-D-gluconate:NAD+ 5-oxidoreductase (EC 1.1.1.125, 1.1.1.127), encoded by fig.6666666.990220.peg.1265.
- L-Arabinose <=> L-Ribulose in the cytosol. L-Arabinose aldose-ketose-isomerase (EC 5.3.1.4), encoded by fig.6666666.990220.peg.2396.
- ATP + L-Ribulose => ADP + H+ + L-ribulose-5-phosphate in the cytosol. ATP:L-ribulose 5-phosphotransferase (EC 2.7.1.16), encoded by fig.6666666.990220.peg.2397.
- L-ribulose-5-phosphate <=> D-Xylulose5-phosphate in the cytosol. L-ribulose-5-phosphate 4-epimerase (EC 5.1.3.4), encoded by fig.6666666.990220.peg.2395.
- L-ribulose-5-phosphate <=> L-Xylulose 5-phosphate in the cytosol. L-ribulose-5-phosphate 3-epimerase (EC 5.-.-.-, 5.1.3.1, 5.1.3.22), encoded by fig.6666666.990220.peg.1979 or fig.6666666.990220.peg.3006.
- Xylose <=> D-Lyxulose in the cytosol. D-xylose aldose-ketose-isomerase (EC 5.3.1.5), encoded by fig.6666666.990220.peg.1995.
- ATP + D-Lyxulose => ADP + H+ + D-Xylulose5-phosphate in the cytosol. ATP:D-xylulose 5-phosphotransferase (EC 2.7.1.17), encoded by fig.6666666.990220.peg.1996.
- UTP + Glucose-1-phosphate => PPi + UDP-glucose in the cytosol. UTP:alpha-D-glucose-1-phosphate uridylyltransferase (EC 2.7.7.9), encoded by fig.6666666.990220.peg.4366 or fig.6666666.990220.peg.160.
- H2O + 2 NAD + UDP-glucose <=> 2 NADH + 3 H+ + UDPglucuronate in the cytosol. UDP-glucose:NAD+ 6-oxidoreductase (EC 1.1.1.22), encoded by fig.6666666.990220.peg.4563.
- NADP + 3-Dehydro-L-gulonate <=> NADPH + H+ + 2,3-Dioxo-L-gulonate in the cytosol. 3-Dehydro-L-gulonate:NADP+ 2-oxidoreductase (EC 1.1.1.130), encoded by fig.6666666.990220.peg.1987.
- NAD + 3-Dehydro-L-gulonate <=> NADH + H+ + 2,3-Dioxo-L-gulonate in the cytosol. 3-Dehydro-L-gulonate:NAD+ 2-oxidoreductase (EC 1.1.1.130), encoded by fig.6666666.990220.peg.1987.
- ATP + 3-Dehydro-L-gulonate => ADP + H+ + 3-keto-L-gulonate-6-phosphate in the cytosol. ATP:3-dehydro-L-gulonate 6-phosphotransferase (EC 2.7.1.53), encoded by fig.6666666.990220.peg.1981.
- H+ + 3-keto-L-gulonate-6-phosphate => CO2 + L-Xylulose 5-phosphate in the cytosol. 3-dehydro-L-gulonate-6-phosphate carboxy-lyase (EC 4.1.1.85), encoded by fig.6666666.990220.peg.3007 or fig.6666666.990220.peg.1980.
- D-Galacturonate <=> D-Tagaturonate in the cytosol. D-Galacturonate aldose-ketose-isomerase (EC 5.3.1.12), encoded by fig.6666666.990220.peg.1625.
- galacturonate <=> D-Tagaturonate in the cytosol. D-Galacturonate aldose-ketose-isomerase (EC 5.3.1.12), encoded by fig.6666666.990220.peg.1625.
- ATP + L-Lyxulose => ADP + H+ + L-Xylulose 1-phosphate in the cytosol. ATP:L-xylulose 1-phosphotransferase (EC 2.7.1.5), encoded by fig.6666666.990220.peg.17.
- D-Altronate => H2O + 2-keto-3-deoxygluconate in the cytosol. D-altronate hydro-lyase (2-dehydro-3-deoxy-D-gluconate-forming) (EC 4.2.1.7), encoded by fig.6666666.990220.peg.1375 or fig.6666666.990220.peg.1374.
- ATP + L-Lyxulose => ADP + H+ + L-Xylulose 5-phosphate in the cytosol. ATP:L-xylulose 5-phosphotransferase (EC 2.7.1.53), encoded by fig.6666666.990220.peg.1981.
- NAD + D-Mannonate <=> NADH + H+ + D-Fructuronate in the cytosol. D-Mannonate:NAD+ 5-oxidoreductase (EC 1.1.1.57), encoded by fig.6666666.990220.peg.1626 or fig.6666666.990220.peg.2086 or fig.6666666.990220.peg.1698.
- Glucuronate <=> D-Fructuronate in the cytosol. D-glucuronate aldose-ketose-isomerase (EC 5.3.1.12), encoded by fig.6666666.990220.peg.1625.
- D-Mannonate => H2O + 2-keto-3-deoxygluconate in the cytosol. D-mannonate hydro-lyase (EC 4.2.1.8), encoded by fig.6666666.990220.peg.2082 or fig.6666666.990220.peg.1627.
- L-Lyxulose <=> L-Lyxose in the cytosol. L-lyxose aldose-ketose-isomerase (EC 5.3.1.-), encoded by fig.6666666.990220.peg.18.

Genes: fig.6666666.990220.peg.4563, fig.6666666.990220.peg.1996, fig.6666666.990220.peg.2395, fig.6666666.990220.peg.2397, fig.6666666.990220.peg.1267, fig.6666666.990220.peg.1266, fig.6666666.990220.peg.2396, fig.6666666.990220.peg.1995, fig.6666666.990220.peg.4366, fig.6666666.990220.peg.160, fig.6666666.990220.peg.3007, fig.6666666.990220.peg.1980, fig.6666666.990220.peg.1987, fig.6666666.990220.peg.1265, fig.6666666.990220.peg.1981, fig.6666666.990220.peg.1625, fig.6666666.990220.peg.17, fig.6666666.990220.peg.1979, fig.6666666.990220.peg.3006, fig.6666666.990220.peg.1375, fig.6666666.990220.peg.1374, fig.6666666.990220.peg.1626, fig.6666666.990220.peg.2086, fig.6666666.990220.peg.1698, fig.6666666.990220.peg.2082, fig.6666666.990220.peg.1627, fig.6666666.990220.peg.18